Efferocytosis - Acidovorax sp. DW039
KEGG pathway aciq04148
Organism: Acidovorax sp. DW039 (Prokaryotes > Bacteria > Betaproteobacteria > Acidovorax)
Genes are placed on KEGG's reference pathway by orthology. The organism may not use every step.
Class: Cellular Processes > Transport and catabolism

Genes:
  rocF (ACDW_39430): (GenBank) arginase [K01476; EC 3.5.3.1]
  petA (ACDW_34900): (GenBank) ubiquinol-cytochrome c reductase iron-sulfur subunit [K00411; EC 7.1.1.8]
